Fructose and mannose metabolism in an organism or community that the file does not name
Subsystem of ModelinRefCondition_hgbam_c (bgoli/cbmpy-dev), a genome-scale metabolic model of an organism or community that the file does not name. It holds 3 reactions.
The model file names no subsystems; reactions are grouped by the subsystem or pathway that their identifiers have in BiGG, VMH, KEGG or MetaCyc, so a group may be only a fragment of its pathway.

- H+ + NADPH + GDP-4-dehydro-6-deoxy-D-mannose => NADP+ + GDP-L-fucose in the cytosol. GDP-L-fucose synthase (EC 1.1.1.271), no gene assigned.
- D-Fructose 1-phosphate <=> D-Glyceraldehyde + Dihydroxyacetone phosphate in the cytosol. D-Fructose 1-phosphate D-glyceraldehyde-3-phosphate-lyase (EC 4.1.2.13), no gene assigned.
- H+ + GTP + D-Mannose 1-phosphate => Diphosphate + GDP-D-mannose in the cytosol. mannose-1-phosphate guanylyltransferase (EC 2.7.7.13), no gene assigned.